Lactobacillus salivarius strain KLW010 (Tjmoutinho/Lactobacillus): alpha-Linolenic acid metabolism
Organism: Ligilactobacillus salivarius
3 reactions and 2 genes.
The model file names no subsystems; reactions are grouped by the subsystem or pathway that their identifiers have in BiGG, VMH, KEGG or MetaCyc, so a group may be only a fragment of its pathway.

reaction | equation | compartment | EC | gene rule | PMID
rxn07680_c: rxn07680 | NAD + 3-Hydroxy-OPC8-CoA <-> NADH + H+ + 3-Oxo-OPC8-CoA | cytosol | 1.1.1.211, 1.1.1.35 | 1624__SBML_DOTdSBML_DOT__peg_._1637 or 1624__SBML_DOTdSBML_DOT__peg_._759 | -
rxn07688_c: rxn07688 | NAD + 3-Hydroxy-OPC4-CoA <-> NADH + H+ + 3-Oxo-OPC4-CoA | cytosol | 1.1.1.211, 1.1.1.35 | 1624__SBML_DOTdSBML_DOT__peg_._1637 or 1624__SBML_DOTdSBML_DOT__peg_._759 | -
rxn07684_c: rxn07684 | NAD + 3-Hydroxy-OPC6-CoA <-> NADH + H+ + 3-Oxo-OPC6-CoA | cytosol | 1.1.1.211, 1.1.1.35 | 1624__SBML_DOTdSBML_DOT__peg_._1637 or 1624__SBML_DOTdSBML_DOT__peg_._759 | -

Genes: 1624__SBML_DOTdSBML_DOT__peg_._1637, 1624__SBML_DOTdSBML_DOT__peg_._759